Path2Models BMID000000140305: Purine metabolism
Organism: Prochlorococcus marinus (strain MIT 9312)
66 reactions and 50 genes.
The model assigns no subsystems; reactions are grouped by the KEGG pathway of their KEGG reaction, so a group may be only a fragment of its pathway. Arrows are two-way because the pipeline did not curate directions.

1. ATP:pyruvate 2-O-phosphotransferase, EC 2.7.1.40
   pyruvate + ATP <=> H(+) + ADP + phosphoenolpyruvate  (intracellular)
   Genes: PMT9312_0888 or PMT9312_0047

2. GTP:pyruvate 2-O-phosphotransferase, EC 2.7.1.40
   H(+) + pyruvate + GTP <=> H(+) + GDP(2-) + phosphoenolpyruvate  (intracellular)
   Genes: PMT9312_0888 or PMT9312_0047

3. 2'-Deoxyguanosine 5'-diphosphate:oxidized-thioredoxin 2'-oxidoreductase, EC 1.17.4.1
   thioredoxin + GDP(2-) <=> thioredoxin disulfide + H2O + dGDP  (intracellular)
   Genes: PMT9312_0661

4. ATP:dGMP phosphotransferase, EC 2.7.4.12, 2.7.4.8
   dGDP + ADP <=> ATP + dGMP(2-)  (intracellular)
   Genes: PMT9312_0467

5. 2'-Deoxyguanosine 5'-monophosphate phosphohydrolase, EC 3.1.3.2, 3.1.3.31, 3.1.3.5, 3.1.3.6, 3.6.1.11
   H2O + dGMP(2-) <=> 2'-deoxyguanosine + phosphate  (intracellular)
   Genes: PMT9312_1365

6. ATP:deoxyguanosine 5'-phosphotransferase, EC 2.7.1.113, 2.7.1.74
   H(+) + dGMP(2-) + ADP <=> ATP + 2'-deoxyguanosine  (intracellular)
   Genes: PMT9312_1365

7. 2'-Deoxyguanosine 5'-triphosphate diphosphohydrolase, EC 3.5.4.25, 3.6.1.-, 3.6.1.19, 3.6.1.23, 3.6.1.55, 3.6.1.56
   H2O + dGTP(3-) <=> H(+) + diphosphate(3-) + dGMP(2-)  (intracellular)
   Genes: PMT9312_0281 or PMT9312_1777

8. 5-phosphoribosylamine:diphosphate phospho-alpha-D-ribosyltransferase (glutamate-amidating), EC 2.4.2.14
   H2O + L-glutamine zwitterion + 5-phosphoribosyl diphosphate <=> diphosphate(3-) + 5-phosphonato-D-ribosylaminium(1-) + L-glutamate  (intracellular)
   Genes: PMT9312_0004

9. Xanthosine-5'-phosphate:L-glutamine amido-ligase (AMP-forming), EC 6.3.4.1, 6.3.5.2
   H2O + 5'-xanthylate(2-) + ATP + L-glutamine zwitterion <=> 2 H(+) + diphosphate(3-) + GMP(3-) + AMP + L-glutamate  (intracellular)
   Genes: PMT9312_0037

10. 5'-Phosphoribosylformylglycinamide:L-glutamine amido-ligase (ADP-forming), EC 6.3.5.3
   H2O + ATP + L-glutamine zwitterion + N(2)-formyl-N(1)-(5-phospho-D-ribosyl)glycinamide(2-) <=> H(+) + 2-(Formamido)-N1-(5-prime-phosphoribosyl)acetamidine + ADP + L-glutamate + phosphate  (intracellular)
   Genes: PMT9312_0003 or PMT9312_0787 or PMT9312_0788

11. 2-(Formamido)-N1-(5-phosphoribosyl)acetamidine cyclo-ligase (ADP-forming), EC 6.3.3.1
   H(+) + ATP + 2-(Formamido)-N1-(5-prime-phosphoribosyl)acetamidine <=> H(+) + 5-amino-1-(5-phosphonato-D-ribosyl)imidazol-3-ium + ADP + phosphate  (intracellular)
   Genes: PMT9312_1681

12. 5-amino-1-(5-phospho-D-ribosyl)imidazole:carbon-dioxide ligase (ADP-forming), EC 6.3.4.18
   2 H(+) + 5-carboxylatoamino-1-(5-O-phosphonato-D-ribosyl)imidazole(3-) + ADP + phosphate <=> ATP + 5-amino-1-(5-phosphonato-D-ribosyl)imidazol-3-ium + bicarbonate  (intracellular)
   Genes: PMT9312_0683

13. Xanthosine-5'-phosphate:ammonia ligase (AMP-forming), EC 6.3.4.1, 6.3.5.2
   2 H(+) + diphosphate(3-) + GMP(3-) + AMP <=> NH4(+) + 5'-xanthylate(2-) + ATP  (intracellular)
   Genes: PMT9312_0037

14. Urea amidohydrolase, EC 3.5.1.5
   2 H(+) + urea + H2O <=> CO(2) + 2 NH4(+)  (intracellular)
   Genes: PMT9312_0834 or PMT9312_0835 or PMT9312_0836

15. IMP:NAD+ oxidoreductase, EC 1.1.1.205
   H(+) + NADH(2-) + 5'-xanthylate(2-) <=> IMP(2-) + H2O + NAD(+)  (intracellular)
   Genes: PMT9312_1073

16. IMP:L-aspartate ligase (GDP-forming), EC 6.3.4.4
   H(+) + IMP(2-) + L-aspartate(1-) + GTP <=> 2 H(+) + GDP(2-) + N(6)-(1,2-dicarboxylatoethyl)-AMP(4-) + phosphate  (intracellular)
   Genes: PMT9312_0507

17. N6-(1,2-dicarboxyethyl)AMP AMP-lyase (fumarate-forming), EC 4.3.2.2
   AMP + fumarate(2-) <=> N(6)-(1,2-dicarboxylatoethyl)-AMP(4-)  (intracellular)
   Genes: PMT9312_1558

18. ATP:GMP phosphotransferase, EC 2.7.4.8
   H(+) + GMP(3-) + ATP <=> GDP(2-) + ADP  (intracellular)
   Genes: PMT9312_0467

19. polyribonucleotide:phosphate guanylyltransferase, EC 2.7.7.8
   A 3'-phosphopolynucleotide + phosphate <=> GDP(2-) + A 3'-phosphopolynucleotide  (intracellular)
   Genes: PMT9312_1292

20. polyribonucleotide:phosphate adenylyltransferase, EC 2.7.7.8
   A 3'-phosphopolynucleotide + phosphate <=> A 3'-phosphopolynucleotide + ADP  (intracellular)
   Genes: PMT9312_1292

21. ATP:polynucleotide adenylyltransferase, EC 2.7.7.19, 2.7.7.48, 2.7.7.6
   ATP + A 3'-phosphopolynucleotide <=> diphosphate(3-) + A 3'-phosphopolynucleotide  (intracellular)
   Genes: PMT9312_1524 or PMT9312_1576 or PMT9312_1577 or PMT9312_1578 or PMT9312_1628

22. GTP:RNA guanylyltransferase (DNA-directed), EC 2.7.7.48, 2.7.7.6
   A 3'-phosphopolynucleotide + GTP <=> diphosphate(3-) + A 3'-phosphopolynucleotide  (intracellular)
   Genes: PMT9312_1524 or PMT9312_1576 or PMT9312_1577 or PMT9312_1578 or PMT9312_1628

23. Deoxyadenosine 5'-triphosphate:DNA deoxynucleotidyltransferase (DNA-directed), EC 2.7.7.7
   diphosphate(3-) + DNA <=> dATP + DNA  (intracellular)
   Genes: PMT9312_0001 or PMT9312_0131 or PMT9312_0621 or PMT9312_0854 or PMT9312_1236 or PMT9312_1739 or PMT9312_1750

24. ATP:dADP phosphotransferase, EC 2.7.4.6
   ATP + dADP <=> dATP + ADP  (intracellular)
   Genes: PMT9312_0047 or PMT9312_0888

25. dATP:pyruvate 2-O-phosphotransferase, EC 2.7.1.40
   pyruvate + dATP <=> H(+) + dADP + phosphoenolpyruvate  (intracellular)
   Genes: PMT9312_0888 or PMT9312_0047

26. 2'-Deoxyadenosine 5'-diphosphate:oxidized-thioredoxin 2'-oxidoreductase, EC 1.17.4.1
   thioredoxin + ADP <=> thioredoxin disulfide + H2O + dADP  (intracellular)
   Genes: PMT9312_0661

27. ATP:dAMP phosphotransferase, EC 2.7.4.11, 2.7.4.3
   dADP + ADP <=> ATP + dAMP  (intracellular)
   Genes: PMT9312_1631

28. 2'-Deoxyadenosine 5'-monophosphate phosphohydrolase, EC 3.1.3.5
   H2O + dAMP <=> 2'-deoxyadenosine + phosphate  (intracellular)
   Genes: PMT9312_1365

29. ATP:deoxyadenosine 5'-phosphotransferase, EC 2.7.1.74, 2.7.1.76
   H(+) + dAMP + ADP <=> ATP + 2'-deoxyadenosine  (intracellular)
   Genes: PMT9312_1365

30. dGTP:pyruvate 2-O-phosphotransferase, EC 2.7.1.40
   pyruvate + dGTP(3-) <=> H(+) + dGDP + phosphoenolpyruvate  (intracellular)
   Genes: PMT9312_0888 or PMT9312_0047

31. ATP:dGDP phosphotransferase, EC 2.7.4.6
   H(+) + ATP + dGDP <=> dGTP(3-) + ADP  (intracellular)
   Genes: PMT9312_0047 or PMT9312_0888

32. Deoxyguanosine 5'-triphosphate:DNA deoxynucleotidyltransferase (DNA-directed), EC 2.7.7.7
   diphosphate(3-) + DNA <=> dGTP(3-) + DNA  (intracellular)
   Genes: PMT9312_0001 or PMT9312_0131 or PMT9312_0621 or PMT9312_0854 or PMT9312_1236 or PMT9312_1739 or PMT9312_1750

33. AMP:diphosphate phospho-D-ribosyltransferase, EC 2.4.2.7, 2.4.2.8
   adenine + 5-phosphoribosyl diphosphate <=> diphosphate(3-) + AMP  (intracellular)
   Genes: PMT9312_1133

34. ATP:sulfate adenylyltransferase, EC 2.7.7.4
   H(+) + ATP + sulfate <=> diphosphate(3-) + adenosine 5'-phosphosulfate  (intracellular)
   Genes: PMT9312_0229

35. APS:ATP adenylyltransferase, EC 2.7.7.53
   P(1),P(4)-bis(5'-adenosyl) tetraphosphate(4-) + sulfate <=> adenosine 5'-phosphosulfate + ATP  (intracellular)
   Genes: PMT9312_0926

36. ATP:adenylylsulfate 3'-phosphotransferase, EC 2.7.1.25
   H(+) + 3'-phosphoadenosine-5'-phosphosulfate + ADP <=> adenosine 5'-phosphosulfate + ATP  (intracellular)
   Genes: PMT9312_0168 or PMT9312_1293

37. Inosine 5'-triphosphate pyrophosphohydrolase, EC 3.6.1.-, 3.6.1.19, 3.6.1.8
   H2O + ITP(3-) <=> H(+) + diphosphate(3-) + IMP(2-)  (intracellular)
   Genes: PMT9312_0281 or PMT9312_1777

38. Inosine 5'-monophosphate phosphohydrolase, EC 3.1.3.1, 3.1.3.31, 3.1.3.5
   inosine + phosphate <=> IMP(2-) + H2O  (intracellular)
   Genes: PMT9312_1365

39. IMP 1,2-hydrolase (decyclizing), EC 2.1.2.3, 3.5.4.10
   IMP(2-) + H2O <=> 5-formamido-1-(5-phospho-D-ribosyl)imidazole-4-carboxamide(2-)  (intracellular)
   Genes: PMT9312_0268

40. 10-Formyltetrahydrofolate:5'-phosphoribosyl-5-amino-4-imidazolecarboxamide formyltransferase, EC 2.1.2.3
   10-formyltetrahydrofolate(2-) + 5-amino-1-(5-phospho-D-ribosyl)imidazole-4-carboxamide(2-) <=> 5-formamido-1-(5-phospho-D-ribosyl)imidazole-4-carboxamide(2-) + (6S)-5,6,7,8-tetrahydrofolate  (intracellular)
   Genes: PMT9312_0268 or PMT9312_0909 or PMT9312_1014

41. 5-formaminoimidazole-4-carboxamide-1-beta-D-ribofuranosyl 5'-monophosphate synthetase, EC 6.3.4.-
   ATP + 5-amino-1-(5-phospho-D-ribosyl)imidazole-4-carboxamide(2-) + formate <=> 5-formamido-1-(5-phospho-D-ribosyl)imidazole-4-carboxamide(2-) + ADP + phosphate  (intracellular)
   Genes: PMT9312_0268

42. 10-Formyltetrahydrofolate:5'-phosphoribosylglycinamide formyltransferase, EC 2.1.2.2
   H(+) + N(2)-formyl-N(1)-(5-phospho-D-ribosyl)glycinamide(2-) + (6S)-5,6,7,8-tetrahydrofolate <=> 10-formyltetrahydrofolate(2-) + N(1)-(5-phospho-D-ribosyl)glycinamide(1-)  (intracellular)
   Genes: PMT9312_0909 or PMT9312_1014 or PMT9312_0268

43. 5-Phospho-D-ribosylamine:glycine ligase (ADP-forming), EC 6.3.4.13
   H(+) + N(1)-(5-phospho-D-ribosyl)glycinamide(1-) + ADP + phosphate <=> glycine + ATP + 5-phosphonato-D-ribosylaminium(1-)  (intracellular)
   Genes: PMT9312_1438

44. GTP diphosphohydrolase (diphosphate-forming), EC 3.5.4.25, 3.6.1.19, 3.6.1.55, 3.6.1.8, 3.6.1.9
   H2O + GTP <=> H(+) + diphosphate(3-) + GMP(3-)  (intracellular)
   Genes: PMT9312_0281 or PMT9312_1777

45. Guanosine 5'-monophosphate phosphohydrolase, EC 3.1.3.1, 3.1.3.2, 3.1.3.25, 3.1.3.31, 3.1.3.5, 3.1.3.6, 3.6.1.11
   guanosine + phosphate <=> GMP(3-) + H2O  (intracellular)
   Genes: PMT9312_1365

46. GMP:diphosphate 5-phospho-alpha-D-ribosyltransferase, EC 2.4.2.22, 2.4.2.7, 2.4.2.8
   guanine + 5-phosphoribosyl diphosphate <=> diphosphate(3-) + GMP(3-)  (intracellular)
   Genes: PMT9312_1133

47. XTP pyrophosphohydrolase, EC 3.6.1.-, 3.6.1.19
   H(+) + diphosphate(3-) + 5'-xanthylate(2-) <=> XTP(3-) + H2O  (intracellular)
   Genes: PMT9312_0281 or PMT9312_1777

48. 2'-Deoxyinosine-5'-triphosphate pyrophosphohydrolase, EC 3.6.1.-, 3.6.1.19
   dITP + H2O <=> H(+) + diphosphate(3-) + dIMP  (intracellular)
   Genes: PMT9312_0281 or PMT9312_1777

49. 1-(5'-Phosphoribosyl)-5-amino-4-imidazolecarboxamide:pyrophosphate phosphoribosyltransferase, EC 2.4.2.7
   5-phosphoribosyl diphosphate + 5-amino-4-imidazolecarboxyamide <=> diphosphate(3-) + 5-amino-1-(5-phospho-D-ribosyl)imidazole-4-carboxamide(2-)  (intracellular)
   Genes: PMT9312_1133

50. 1-(5'-Phosphoribosyl)-5-amino-4-(N-succinocarboxamide)-imidazole AMP-lyase, EC 4.3.2.2
   (2S)-2-[5-amino-1-(5-O-phosphonato-beta-D-ribosyl)imidazole-4-carboxamido]succinate <=> 5-amino-1-(5-phospho-D-ribosyl)imidazole-4-carboxamide(2-) + fumarate(2-)  (intracellular)
   Genes: PMT9312_1558

51. ATP:GDP phosphotransferase, EC 2.7.4.6, 2.7.4.8
   H(+) + GTP + ADP <=> ATP + GDP(2-)  (intracellular)
   Genes: PMT9312_0047 or PMT9312_0888

52. Xanthosine 5'-phosphate phosphohydrolase, EC 3.1.3.5
   H2O + 5'-xanthylate(2-) <=> xanthosine + phosphate  (intracellular)
   Genes: PMT9312_1365

53. ATP:D-ribose-5-phosphate diphosphotransferase, EC 2.7.6.1
   H(+) + AMP + 5-phosphoribosyl diphosphate <=> ATP + D-ribose 5-phosphate  (intracellular)
   Genes: PMT9312_1091

54. D-Ribose 1,5-phosphomutase, EC 5.4.2.2, 5.4.2.7
   alpha-D-ribose 1-phosphate(2-) <=> D-ribose 5-phosphate  (intracellular)
   Genes: PMT9312_0079

55. ADP-ribose ribophosphohydrolase, EC 3.6.1.-, 3.6.1.13, 3.6.1.21, 3.6.1.53
   H2O + ADP-D-ribose <=> 2 H(+) + AMP + D-ribose 5-phosphate  (intracellular)
   Genes: PMT9312_0288

56. 1-(5-Phosphoribosyl)-5-amino-4-carboxyimidazole:L-aspartate ligase (ADP-forming), EC 6.3.2.6
   H(+) + (2S)-2-[5-amino-1-(5-O-phosphonato-beta-D-ribosyl)imidazole-4-carboxamido]succinate + ADP + phosphate <=> ATP + L-aspartate(1-) + 5-amino-1-(5-phosphonato-D-ribosyl)imidazole-4-carboxylate  (intracellular)
   Genes: PMT9312_1437

57. 5-carboxyamino-1-(5-phospho-D-ribosyl)imidazole carboxymutase, EC 5.4.99.18
   5-amino-1-(5-phosphonato-D-ribosyl)imidazole-4-carboxylate <=> 5-carboxylatoamino-1-(5-O-phosphonato-D-ribosyl)imidazole(3-)  (intracellular)
   Genes: PMT9312_0169

58. ATP:ADP phosphatransferase, EC 2.4.2.12, 2.7.4.6, 3.6.4.10
   ATP + ADP <=> ATP + ADP  (intracellular)
   Genes: PMT9312_0047 or PMT9312_0888

59. ATP:AMP phosphotransferase, EC 2.7.4.3
   AMP + ATP <=> 2 ADP  (intracellular)
   Genes: PMT9312_1631

60. ATP:IDP phosphotransferase, EC 2.7.4.6
   H(+) + ATP + IDP <=> ITP(3-) + ADP  (intracellular)
   Genes: PMT9312_0047

61. guanosine 3'-diphosphate 5'-triphosphate 5'-phosphohydrolase, EC 3.6.1.11, 3.6.1.40
   2 H(+) + guanosine 3',5'-bis(diphosphate) + phosphate <=> H(+) + guanosine 3'-diphosphate 5'-triphosphate + H2O  (intracellular)
   Genes: PMT9312_0457

62. ATP:GTP 3'-diphosphotransferase, EC 2.7.6.5
   H(+) + AMP + guanosine 3'-diphosphate 5'-triphosphate <=> ATP + GTP  (intracellular)
   Genes: PMT9312_0193

63. ATP:dIDP phosphotransferase, EC 2.7.4.6
   dIDP + ATP <=> dITP + ADP  (intracellular)
   Genes: PMT9312_0047

64. ADP:ATP adenylyltransferase, EC 2.7.7.53
   H(+) + ATP + ADP <=> P(1),P(4)-bis(5'-adenosyl) tetraphosphate(4-) + phosphate  (intracellular)
   Genes: PMT9312_0926

65. ATP:adenosine 5'-phosphotransferase, EC 2.7.1.20, 2.7.1.74
   H(+) + AMP + ADP <=> adenosine + ATP  (intracellular)
   Genes: PMT9312_1365

66. Adenosine 5'-monophosphate phosphohydrolase, EC 3.1.3.1, 3.1.3.2, 3.1.3.31, 3.1.3.5, 3.1.3.6, 3.6.1.11, 3.6.1.5, 3.6.1.9
   adenosine + phosphate <=> AMP + H2O  (intracellular)
   Genes: PMT9312_1365